One subsystem of Path2Models BMID000000141065, a genome-scale metabolic model of Enterobacter cloacae EcWSU1: 29 reactions and 53 genes.
The model assigns no subsystems; reactions are grouped by the KEGG pathway of their KEGG reaction, so a group may be only a fragment of its pathway. Arrows are two-way because the pipeline did not curate directions.

1. Butanoyl-CoA:oxygen 2-oxidoreductase, EC 1.3.3.6, 1.3.8.1, 1.3.8.7, 1.3.99.-, 1.3.99.2, 1.3.99.3
   H(+) + crotonoyl-CoA(4-) + FADH2 <=> H(+) + butanoyl-CoA + FAD  (intracellular)
   Genes: EcWSU1_00835

2. butanal:NAD+ oxidoreductase (CoA-acylating), EC 1.2.1.10, 1.2.1.57
   H(+) + NADH(2-) + butanoyl-CoA <=> butanal + CoA + NAD(+)  (intracellular)
   Genes: EcWSU1_02588

3. R03544, EC 1.1.1.-
   H(+) + NADH(2-) + butanal <=> butan-1-ol + NAD(+)  (intracellular)

4. R03545, EC 1.1.1.-
   H(+) + butanal + NADPH <=> butan-1-ol + NADP(+)  (intracellular)

5. Succinate-semialdehyde:NADP+ oxidoreductase, EC 1.2.1.16, 1.2.1.79
   2 H(+) + succinate(2-) + NADPH <=> 4-oxobutanoate + H2O + NADP(+)  (intracellular)
   Genes: EcWSU1_00536 or EcWSU1_04045 or MetaCyc_GHCE_555_MONOMER or MetaCyc_GHCE_4127_MONOMER

6. (S)-3-Hydroxybutanoyl-CoA:NADP+ oxidoreductase, EC 1.1.1.157, 1.1.1.35
   H(+) + acetoacetyl-CoA(4-) + NADPH <=> (S)-3-hydroxybutanoyl-CoA(4-) + NADP(+)  (intracellular)
   Genes: EcWSU1_02060 or EcWSU1_03213 or EcWSU1_04336

7. (S)-3-Hydroxybutanoyl-CoA:NAD+ oxidoreductase, EC 1.1.1.157, 1.1.1.211, 1.1.1.35
   H(+) + NADH(2-) + acetoacetyl-CoA(4-) <=> (S)-3-hydroxybutanoyl-CoA(4-) + NAD(+)  (intracellular)
   Genes: EcWSU1_03213 or EcWSU1_04336 or EcWSU1_02060

8. (S)-3-Hydroxybutanoyl-CoA hydro-lyase, EC 4.2.1.-, 4.2.1.116, 4.2.1.17, 4.2.1.55
   H2O + crotonoyl-CoA(4-) <=> (S)-3-hydroxybutanoyl-CoA(4-)  (intracellular)
   Genes: EcWSU1_02058 or EcWSU1_03213 or EcWSU1_04336 or MetaCyc_GHCE_2106_MONOMER or MetaCyc_GHCE_2107_MONOMER or MetaCyc_GHCE_2544_MONOMER

9. (S)-3-Hydroxybutanoyl-CoA 3-epimerase, EC 5.1.2.3
   (R)-3-hydroxybutanoyl-CoA(4-) <=> (S)-3-hydroxybutanoyl-CoA(4-)  (intracellular)
   Genes: EcWSU1_03213 or EcWSU1_04336

10. (R)-3-Hydroxybutanoate:NAD+ oxidoreductase, EC 1.1.1.30
   (R)-3-hydroxybutanoate + NAD(+) <=> H(+) + NADH(2-) + acetoacetate  (intracellular)
   Genes: EcWSU1_01823 or MetaCyc_GHCE_1869_MONOMER

11. succinyl-CoA:acetoacetate CoA-transferase, EC 2.8.3.5
   acetoacetate + succinyl-CoA(5-) <=> acetoacetyl-CoA(4-) + succinate(2-)  (intracellular)
   Genes: EcWSU1_01826 or EcWSU1_01827

12. Acetyl-CoA:acetyl-CoA C-acetyltransferase, EC 2.3.1.16, 2.3.1.9
   CoA + acetoacetyl-CoA(4-) <=> 2 acetyl-CoA(4-)  (intracellular)
   Genes: EcWSU1_01825 or EcWSU1_03658

13. Acetyl-CoA:formate C-acetyltransferase, EC 1.97.1.4, 2.3.1.54
   CoA + pyruvate <=> acetyl-CoA(4-) + formate  (intracellular)
   Genes: EcWSU1_01381 or EcWSU1_01489 or EcWSU1_03926 or EcWSU1_00730 or EcWSU1_00731 or EcWSU1_00732 or MetaCyc_GHCE_1423_MONOMER or MetaCyc_GHCE_1531_MONOMER

14. pyruvate:ferredoxin 2-oxidoreductase (CoA-acetylating), EC 1.2.7.-, 1.2.7.1
   H(+) + CO(2) + reduced ferredoxin + acetyl-CoA(4-) <=> CoA + oxidized ferredoxin + pyruvate  (intracellular)
   Genes: EcWSU1_00730 or EcWSU1_00731 or EcWSU1_00732 or EcWSU1_01381 or EcWSU1_01489 or EcWSU1_03926 or EcWSU1_02410

15. pyruvate:pyruvate acetaldehydetransferase (decarboxylating), EC 2.2.1.6, 4.1.3.18
   H(+) + 2 pyruvate <=> CO(2) + 2-acetyllactate  (intracellular)
   Genes: EcWSU1_00032 or EcWSU1_00033 or EcWSU1_00691 or EcWSU1_00692 or EcWSU1_01149 or EcWSU1_04399 or EcWSU1_04400 or MetaCyc_GHCE_1179_MONOMER

16. 2-Acetolactate carboxy-lyase, EC 4.1.1.5
   H(+) + 2-acetyllactate <=> CO(2) + (R)-acetoin  (intracellular)
   Genes: EcWSU1_01148 or MetaCyc_GHCE_1178_MONOMER

17. (R,R)-Butane-2,3-diol:NAD+ oxidoreductase, EC 1.1.1.4
   H(+) + NADH(2-) + (R)-acetoin <=> (R,R)-butane-2,3-diol + NAD(+)  (intracellular)
   Genes: EcWSU1_01150

18. Succinate-semialdehyde:NAD+ oxidoreductase, EC 1.2.1.16, 1.2.1.24
   2 H(+) + NADH(2-) + succinate(2-) <=> 4-oxobutanoate + H2O + NAD(+)  (intracellular)
   Genes: EcWSU1_00536 or EcWSU1_04045

19. (R)-Acetoin:NAD+ oxidoreductase, EC 1.1.1.303, 1.1.1.4, 1.1.1.5
   H(+) + NADH(2-) + butane-2,3-dione <=> (R)-acetoin + NAD(+)  (intracellular)
   Genes: EcWSU1_01150

20. Butanoyl-CoA:(acceptor) 2,3-oxidoreductase, EC 1.3.1.44, 1.3.8.1, 1.3.99.2
   H(+) + NADH(2-) + crotonoyl-CoA(4-) <=> butanoyl-CoA + NAD(+)  (intracellular)
   Genes: EcWSU1_00835

21. Butanoyl-CoA:acetate CoA-transferase, EC 2.8.3.8
   acetyl-CoA(4-) + butyrate <=> butanoyl-CoA + acetate  (intracellular)
   Genes: MetaCyc_GHCE_1873_MONOMER

22. butanal:NADP+ oxidoreductase (CoA-acylating), EC 1.2.1.10, 1.2.1.57
   H(+) + butanoyl-CoA + NADPH <=> butanal + CoA + NADP(+)  (intracellular)
   Genes: MetaCyc_GHCE_2637_MONOMER

23. Acetoin:NAD+ oxidoreductase, EC 1.1.1.304
   H(+) + NADH(2-) + butane-2,3-dione <=> (S)-acetoin + NAD(+)  (intracellular)

24. 4-aminobutanoate:2-oxoglutarate aminotransferase, EC 2.6.1.19
   4-oxobutanoate + L-glutamate <=> 4-aminobutanoate + 2-oxoglutarate  (intracellular)
   Genes: EcWSU1_04240 or MetaCyc_GHCE_4328_MONOMER

25. 4-aminobutyrate transaminase (pyruvate dependent), EC 2.6.1.-, 2.6.1.96
   4-oxobutanoate + L-alanine zwitterion <=> 4-aminobutanoate + pyruvate  (intracellular)
   Genes: EcWSU1_04240

26. L-glutamate 1-carboxy-lyase (4-aminobutanoate-forming), EC 4.1.1.15, 4.1.1.19
   H(+) + L-glutamate <=> CO(2) + 4-aminobutanoate  (intracellular)
   Genes: MetaCyc_GHCE_770_MONOMER

27. Succinate:ubiquinone oxidoreductase, EC 1.3.5.1
   succinate(2-) + Ubiquinone <=> Ubiquinol + fumarate(2-)  (intracellular)
   Genes: EcWSU1_00356 or EcWSU1_00357 or EcWSU1_00358 or EcWSU1_00359 or EcWSU1_01269 or EcWSU1_01270 or EcWSU1_01271 or EcWSU1_01272 or EcWSU1_02908

28. Maleate cis-trans-isomerase, EC 5.2.1.1
   fumarate(2-) <=> maleate(2-)  (intracellular)

29. (3R)-3-Hydroxybutanoyl-CoA hydro-lyase, EC 1.1.1.36, 4.2.1.55
   H2O + crotonoyl-CoA(4-) <=> (R)-3-hydroxybutanoyl-CoA(4-)  (intracellular)

Genes: EcWSU1_00835, EcWSU1_03213, EcWSU1_04336, EcWSU1_02060, EcWSU1_02058, MetaCyc_GHCE_2106_MONOMER, MetaCyc_GHCE_2107_MONOMER, MetaCyc_GHCE_2544_MONOMER, EcWSU1_01825, EcWSU1_03658, EcWSU1_01823, MetaCyc_GHCE_1869_MONOMER, EcWSU1_01826, EcWSU1_01827, EcWSU1_00536, EcWSU1_04045, MetaCyc_GHCE_555_MONOMER, MetaCyc_GHCE_4127_MONOMER, EcWSU1_04240, MetaCyc_GHCE_4328_MONOMER, EcWSU1_00032, EcWSU1_00033, EcWSU1_00691, EcWSU1_00692, EcWSU1_01149, EcWSU1_04399, EcWSU1_04400, MetaCyc_GHCE_1179_MONOMER, EcWSU1_01381, EcWSU1_01489, EcWSU1_03926, EcWSU1_00730, EcWSU1_00731, EcWSU1_00732, MetaCyc_GHCE_1423_MONOMER, MetaCyc_GHCE_1531_MONOMER, EcWSU1_02588, EcWSU1_01148, MetaCyc_GHCE_1178_MONOMER, EcWSU1_01150, EcWSU1_02410, EcWSU1_00356, EcWSU1_00357, EcWSU1_00358, EcWSU1_00359, EcWSU1_01269, EcWSU1_01270, EcWSU1_01271, EcWSU1_01272, EcWSU1_02908, MetaCyc_GHCE_1873_MONOMER, MetaCyc_GHCE_2637_MONOMER, MetaCyc_GHCE_770_MONOMER

Subsystem: Butanoate metabolism